One subsystem of AGORA 1.03 Lactococcus lactis subsp. lactis Il1403, a genome-scale metabolic model of Lactococcus lactis subsp. lactis Il1403: 14 reactions and 12 genes.

1. 3,4-Dihydroxy-2-butanone-4-phosphate synthase, EC 4.1.99.12
   D-ribulose 5-phosphate(2-) => 3,4-dihydroxy-2-butanone 4-phosphate + Formate + H+  (cytosol)
   Genes: 272623.1.peg.1018

2. riboflavin synthase, EC 2.5.1.78, 2.5.1.9
   4-(1-D-Ribitylamino)-5-aminouracil + 3,4-dihydroxy-2-butanone 4-phosphate => 6,7-Dimethyl-8-(1-D-ribityl)lumazine + 2 H2O + phosphate  (cytosol)
   Genes: 272623.1.peg.1019

3. riboflavin synthase, EC 2.5.1.9
   2 6,7-Dimethyl-8-(1-D-ribityl)lumazine => 4-(1-D-Ribitylamino)-5-aminouracil + Riboflavin  (cytosol)
   Genes: 272623.1.peg.1017

4. flavin reductase (NAD), EC 1.5.1.36, 1.5.1.41
   H+ + NADH + Riboflavin => NAD+ + Reduced riboflavin  (cytosol)
   Genes: g.613.peg.2402

5. Riboflavin Kinase, EC 2.7.1.26
   ATP + Riboflavin => ADP + FMN + H+  (cytosol)
   Genes: 272623.1.peg.1159

6. FMN Adenylyltransferase, EC 2.7.7.2
   ATP + FMN + H+ => FAD + Diphosphate  (cytosol)
   Genes: 272623.1.peg.1159

7. Ferroxidase, EC 1.16.3.1
   4 Fe2+ + 4 H+ + O2 => 4 Fe3+ + 2 H2O  (cytosol)
   Genes: g.613.peg.1367

8. GTP cyclohydrolase II
   GTP + 3 H2O => 2,5-Diamino-6-hydroxy-4-(5-phosphoribosylamino)-pyrimidine + Formate + 2 H+ + Diphosphate  (cytosol)
   Genes: g.613.peg.723

9. diaminohydroxyphosphoribosylaminopyrimidine deaminase
   2,5-Diamino-6-hydroxy-4-(5-phosphoribosylamino)-pyrimidine + H2O + H+ => 5-Amino-6-(5-phosphoribosylamino)uracil + Ammonium  (cytosol)
   Genes: g.613.peg.919 and g.613.peg.919

10. 5-amino-6-(5-phosphoribosylamino)uracil reductase, EC 1.1.1.193
   5-Amino-6-(5-phosphoribosylamino)uracil + H+ + NADPH => 5-Amino-6-(5-phosphoribitylamino)uracil + NADP+  (cytosol)
   Genes: 272623.1.peg.1016

11. pyrimidine phosphatase, EC 3.1.3.-, 3.1.3.104
   5-Amino-6-(5-phosphoribitylamino)uracil + H2O => 4-(1-D-Ribitylamino)-5-aminouracil + phosphate  (cytosol)

12. GTP cyclohydrolase II (25drapp), EC 3.5.4.25
   GTP + 3 H2O => 2,5-Diamino-6-(ribosylamino)-4-(3H)-pyrimidinone 5-phosphate + Formate + 2 H+ + Diphosphate  (cytosol)
   Genes: 272623.1.peg.1018

13. diaminohydroxyphosphoribosylaminopryrimidine deaminase (25drapp), EC 3.5.4.26
   2,5-Diamino-6-(ribosylamino)-4-(3H)-pyrimidinone 5-phosphate + H2O + H+ => 5-Amino-6-(5-phosphoribosylamino)uracil + Ammonium  (cytosol)
   Genes: 272623.1.peg.1016

14. GTP diphosphokinase, EC 2.7.6.5
   ATP + GTP => AMP + Guanosine 3-diphosphate 5-triphosphate + H+  (cytosol)
   Genes: g.613.peg.779 or (g.613.peg.2036 or g.613.peg.1285)

Genes: 272623.1.peg.1016, 272623.1.peg.1018, g.613.peg.919, g.613.peg.1367, g.613.peg.2402, 272623.1.peg.1159, g.613.peg.723, g.613.peg.779, g.613.peg.2036, g.613.peg.1285, 272623.1.peg.1019, 272623.1.peg.1017

Subsystem: Vitamin B2 metabolism